A KEGG organism pathway
Organism: Streptomyces cynarae (Prokaryotes > Bacteria > Actinomycetota > Streptomyces) (part 3 of 3)
Projected from a reference pathway through KEGG orthologs, so not all of it need apply to this organism.

Further reactions
* CDP-diacylglycerol <=> Phosphatidylserine. CDP-diacylglycerol + L-Serine <=> CMP + Phosphatidylserine (R01800, EC 2.7.8.8). Catalysed by CDP-diacylglycerol---serine O-phosphatidyltransferase: pssA (N8I84_32150).
* Phosphatidate <=> CDP-diacylglycerol. CTP + Phosphatidate <=> Diphosphate + CDP-diacylglycerol (R01799, EC 2.7.7.41). Catalysed by phosphatidate cytidylyltransferase: N8I84_28435, N8I84_38695.
* Phosphatidate <=> 1-Acyl-sn-glycerol 3-phosphate. Phosphatidate + CoA <=> 1-Acyl-sn-glycerol 3-phosphate + Acyl-CoA (R02241, EC 2.3.1.51). Catalysed by 1-acyl-sn-glycerol-3-phosphate acyltransferase: N8I84_06840, N8I84_08555, N8I84_09715, N8I84_11825.
* Phosphatidylcholine <=> 1,2-Diacyl-sn-glycerol. Phosphatidylcholine + H2O <=> 1,2-Diacyl-sn-glycerol + Choline phosphate (R01312, EC 3.1.4.3). Catalysed by phospholipase C: N8I84_33945, N8I84_36505.
* Links Triacylglycerol and 1,2-Diacyl-sn-glycerol. Triacylglycerol + CoA <=> 1,2-Diacyl-sn-glycerol + Acyl-CoA (R02251, EC 2.3.1.20). Catalysed by wax synthase / diacylglycerol O-acyltransferase: N8I84_05840.
* Phosphatidylethanolamine <=> 1,2-Diacyl-sn-glycerol. Phosphatidylethanolamine + H2O <=> 1,2-Diacyl-sn-glycerol + Ethanolamine phosphate (R02052, EC 3.1.4.3). Catalysed by phospholipase C: N8I84_33945, N8I84_36505.
* ADP <=> ATP. ATP + NDP <=> ADP + Nucleoside triphosphate (R00331, EC 2.7.4.6). Catalysed by nucleoside-diphosphate kinase: ndk (N8I84_14275).
* L-Ornithine <=> L-Glutamate 5-semialdehyde. L-Ornithine + 2-Oxoglutarate <=> L-Glutamate 5-semialdehyde + L-Glutamate (R00667, EC 2.6.1.13). Catalysed by ornithine--oxo-acid transaminase: rocD (N8I84_06700), N8I84_34290.
* L-Glutamate 5-semialdehyde <=> L-Glutamyl 5-phosphate. L-Glutamate 5-semialdehyde + Orthophosphate + NADP+ <=> L-Glutamyl 5-phosphate + NADPH + H+ (R03313, EC 1.2.1.41). Catalysed by glutamate-5-semialdehyde dehydrogenase: N8I84_14140.
* N-Acetyl-L-glutamate 5-semialdehyde <=> N-Acetyl-L-glutamate 5-phosphate. N-Acetyl-L-glutamate 5-semialdehyde + Orthophosphate + NADP+ <=> N-Acetyl-L-glutamate 5-phosphate + NADPH + H+ (R03443, EC 1.2.1.38). Catalysed by N-acetyl-gamma-glutamyl-phosphate reductase: argC (N8I84_08660).
* N-Methylputrescine <=> 1-Methylpyrrolinium. N-Methylputrescine + Oxygen + H+ <=> 1-Methylpyrrolinium + Hydrogen peroxide + Ammonia (R04027, EC 1.4.3.21). Catalysed by primary-amine oxidase: N8I84_30630.
* S-Adenosylmethioninamine + Putrescine <=> Spermidine. S-Adenosylmethioninamine + Putrescine <=> 5'-Methylthioadenosine + Spermidine (R01920, EC 2.5.1.16). Catalysed by spermidine synthase: N8I84_21870.
* sn-Glycerol 3-phosphate <=> Glycerone phosphate. sn-Glycerol 3-phosphate + NAD+ <=> Glycerone phosphate + NADH + H+ (R00842, EC 1.1.1.94). Catalysed by glycerol-3-phosphate dehydrogenase (NAD(P)+): N8I84_28145.
* sn-Glycerol 3-phosphate <=> Glycerone phosphate. sn-Glycerol 3-phosphate + NADP+ <=> Glycerone phosphate + NADPH + H+ (R00844, EC 1.1.1.94). Catalysed by glycerol-3-phosphate dehydrogenase (NAD(P)+): N8I84_28145.
* sn-Glycerol 3-phosphate <=> Glycerone phosphate. sn-Glycerol 3-phosphate + FAD <=> Glycerone phosphate + FADH2 (R00848, EC 1.1.5.3). Catalysed by glycerol-3-phosphate dehydrogenase: N8I84_09080, N8I84_24305, N8I84_38485.
* D-Ribulose 5-phosphate <=> D-Xylulose 5-phosphate (R01529, EC 5.1.3.1). Catalysed by ribulose-phosphate 3-epimerase: rpe (N8I84_08020).
* 2-Polyprenyl-6-methoxy-1,4-benzoquinone <=> 2-Polyprenyl-3-methyl-6-methoxy-1,4-benzoquinone. 2-Polyprenyl-6-methoxy-1,4-benzoquinone + S-Adenosyl-L-methionine <=> 2-Polyprenyl-3-methyl-6-methoxy-1,4-benzoquinone + S-Adenosyl-L-homocysteine (R08774). Catalysed by demethylmenaquinone methyltransferase / 2-methoxy-6-polyprenyl-1,4-benzoquinol methylase: N8I84_23335.
* D-Fructose 6-phosphate <=> D-Fructose 1,6-bisphosphate. ATP + D-Fructose 6-phosphate <=> ADP + D-Fructose 1,6-bisphosphate (R00756, EC 2.7.1.11). Catalysed by ATP-dependent phosphofructokinase / diphosphate-dependent phosphofructokinase: N8I84_06640, N8I84_11810, N8I84_27400.
* D-Fructose 1,6-bisphosphate <=> Glycerone phosphate + D-Glyceraldehyde 3-phosphate (R01068, EC 4.1.2.13). Catalysed by fructose-bisphosphate aldolase, class II: fbaA (N8I84_21890), N8I84_36010.
* D-Glyceraldehyde 3-phosphate <=> Glycerone phosphate (R01015, EC 5.3.1.1). Catalysed by triosephosphate isomerase (TIM): tpiA (N8I84_10815).
* D-Glyceraldehyde 3-phosphate <=> 3-Phospho-D-glyceroyl phosphate. D-Glyceraldehyde 3-phosphate + Orthophosphate + NAD+ <=> 3-Phospho-D-glyceroyl phosphate + NADH + H+ (R01061, EC 1.2.1.12). Catalysed by glyceraldehyde 3-phosphate dehydrogenase (phosphorylating): gap (N8I84_03770), gap (N8I84_10825), N8I84_35950.
* D-Glyceraldehyde 3-phosphate + D-Fructose 6-phosphate <=> D-Erythrose 4-phosphate + D-Xylulose 5-phosphate. D-Fructose 6-phosphate + D-Glyceraldehyde 3-phosphate <=> D-Erythrose 4-phosphate + D-Xylulose 5-phosphate (R01067, EC 2.2.1.1). Catalysed by transketolase: tkt (N8I84_10730), N8I84_32375, tkt (N8I84_33665).
* D-Glyceraldehyde 3-phosphate + Sedoheptulose 7-phosphate <=> D-Xylulose 5-phosphate + D-Ribose 5-phosphate. Sedoheptulose 7-phosphate + D-Glyceraldehyde 3-phosphate <=> D-Ribose 5-phosphate + D-Xylulose 5-phosphate (R01641, EC 2.2.1.1). Catalysed by transketolase: tkt, N8I84_32375.
* D-Ribose 5-phosphate <=> 5-Phospho-alpha-D-ribose 1-diphosphate. ATP + D-Ribose 5-phosphate <=> AMP + 5-Phospho-alpha-D-ribose 1-diphosphate (R01049, EC 2.7.6.1). Catalysed by ribose-phosphate pyrophosphokinase: N8I84_17215.
* D-Ribose 5-phosphate <=> D-Ribulose 5-phosphate (R01056, EC 5.3.1.6). Catalysed by ribose 5-phosphate isomerase B: N8I84_14380, N8I84_33530.
* D-Glyceraldehyde 3-phosphate + Sedoheptulose 7-phosphate <=> D-Erythrose 4-phosphate + D-Fructose 6-phosphate. Sedoheptulose 7-phosphate + D-Glyceraldehyde 3-phosphate <=> D-Erythrose 4-phosphate + D-Fructose 6-phosphate (R08575, EC 2.2.1.2). Catalysed by transaldolase: tal (N8I84_02105), tal (N8I84_10735), tal (N8I84_33660).
* D-Fructose 6-phosphate <=> D-Fructose 1,6-bisphosphate. D-Fructose 1,6-bisphosphate + H2O <=> D-Fructose 6-phosphate + Orthophosphate (R00762, EC 3.1.3.11). Catalysed by fructose-1,6-bisphosphatase II: glpX (N8I84_25565).
* D-Fructose 6-phosphate <=> D-Fructose 1,6-bisphosphate. Diphosphate + D-Fructose 6-phosphate <=> Orthophosphate + D-Fructose 1,6-bisphosphate (R00764, EC 2.7.1.90). Catalysed by ATP-dependent phosphofructokinase / diphosphate-dependent phosphofructokinase: N8I84_06640, N8I84_11810, N8I84_27400.
* NDP-2-amino-4-oxo-2,6-dideoxy-D-galactose <=> NDP-2-amino-2,6-dideoxy-D-galactose (R11433). Catalysed by NDP-hexose 4-ketoreductase: N8I84_26105.
* 2-Oxoadipate <=> Glutaryl-CoA. 2-Oxoadipate + CoA + NAD+ <=> Glutaryl-CoA + CO2 + NADH + H+ (R01933, EC 1.2.1.-). Catalysed by dihydrolipoyl dehydrogenase: lpdA.
* Glutaryl-CoA <=> Crotonoyl-CoA. Glutaryl-CoA + Electron-transferring flavoprotein <=> Crotonoyl-CoA + Reduced electron-transferring flavoprotein + CO2 (R02488, EC 1.3.8.6). Catalysed by glutaryl-CoA dehydrogenase: N8I84_09655.
* N6-(L-1,3-Dicarboxypropyl)-L-lysine <=> L-Lysine. N6-(L-1,3-Dicarboxypropyl)-L-lysine + NAD+ + H2O <=> L-Lysine + 2-Oxoglutarate + NADH + H+ (R00715, EC 1.5.1.7). Catalysed by saccharopine dehydrogenase (NAD+, L-lysine forming): N8I84_33580.
* Deacetylcephalosporin C <=> Cephalosporin C. Cephalosporin C + H2O <=> Deacetylcephalosporin C + Acetate (R03062, EC 3.1.1.41). Catalysed by cephalosporin-C deacetylase: N8I84_05760, N8I84_36690, N8I84_38965.
* 1-Deoxypentalenate <=> Pentalenate. 1-Deoxypentalenate + Reduced ferredoxin + Oxygen <=> Pentalenate + Oxidized ferredoxin + H2O (R10158, EC 1.14.15.11). Catalysed by pentalenic acid synthase: N8I84_04460.
* Indole <=> L-Tryptophan. L-Serine + Indole <=> L-Tryptophan + H2O (R00674, EC 4.2.1.20). Catalysed by tryptophan synthase alpha chain: trpA; tryptophan synthase beta chain: trpB.
* Urea <=> Urea-1-carboxylate. ATP + Urea + HCO3- <=> ADP + Orthophosphate + Urea-1-carboxylate (R00774, EC 6.3.4.6). Catalysed by urea/guanidine carboxylase: N8I84_08915.
* L-Arginine <=> L-Citrulline. L-Arginine + H2O <=> L-Citrulline + Ammonia (R00552, EC 3.5.3.6). Catalysed by arginine deiminase: N8I84_30115.
* L-Arginine <=> Agmatine. L-Arginine <=> Agmatine + CO2 (R00566, EC 4.1.1.19). Catalysed by arginine decarboxylase: N8I84_39300; arginine decarboxylase: N8I84_04775.
* Propanoyl-CoA <=> (S)-Methylmalonyl-CoA. ATP + Propanoyl-CoA + HCO3- <=> ADP + Orthophosphate + (S)-Methylmalonyl-CoA (R01859, EC 6.4.1.3). Catalysed by acetyl-CoA/propionyl-CoA/long-chain acyl-CoA carboxylase, biotin carboxylase, biotin carboxyl carrier protein: N8I84_24980; propionyl-CoA/long-chain acyl-CoA carboxylase carboxyl transferase subunit: N8I84_25005; acyl-CoA carboxylase epsilon subunit: N8I84_25000.
* Prephenate <=> 3-(4-Hydroxyphenyl)pyruvate. Prephenate + NAD+ <=> 3-(4-Hydroxyphenyl)pyruvate + CO2 + NADH + H+ (R01728, EC 1.3.1.12). Catalysed by prephenate dehydrogenase: N8I84_09725.
* Demethylphosphinothricin <=> N-Acetyldemethylphosphinothricin. Demethylphosphinothricin + Acetyl-CoA <=> N-Acetyldemethylphosphinothricin + CoA (R08871, EC 2.3.1.183). Catalysed by phosphinothricin acetyltransferase: N8I84_17705.
* N-Acetylphosphinothricin <=> L-Phosphinothricin. Acetyl-CoA + L-Phosphinothricin <=> CoA + N-Acetylphosphinothricin (R08938, EC 2.3.1.183). Catalysed by phosphinothricin acetyltransferase: N8I84_17705.
* Isocitrate <=> Oxalosuccinate. Isocitrate + NADP+ <=> Oxalosuccinate + NADPH + H+ (R01899, EC 1.1.1.42). Catalysed by isocitrate dehydrogenase: N8I84_06305.
* Oxalosuccinate <=> 2-Oxoglutarate. Oxalosuccinate <=> 2-Oxoglutarate + CO2 (R00268, EC 1.1.1.42). Catalysed by isocitrate dehydrogenase: N8I84_06305.
* (S)-Malate <=> Fumarate. (S)-Malate <=> Fumarate + H2O (R01082, EC 4.2.1.2). Catalysed by fumarate hydratase, class I: N8I84_25550; fumarate hydratase, class II: N8I84_25545.
* alpha-D-Glucose 6-phosphate <=> beta-D-Glucose 6-phosphate (R02739, EC 5.3.1.9). Catalysed by glucose-6-phosphate isomerase: pgi (N8I84_10795), pgi (N8I84_33645).
* beta-D-Glucose 6-phosphate <=> D-Glucono-1,5-lactone 6-phosphate. beta-D-Glucose 6-phosphate + NADP+ <=> D-Glucono-1,5-lactone 6-phosphate + NADPH + H+ (R02736, EC 1.1.1.363, 1.1.1.49). Catalysed by glucose-6-phosphate 1-dehydrogenase: zwf (N8I84_10740), zwf (N8I84_33655).
* D-Glucono-1,5-lactone 6-phosphate <=> 6-Phospho-D-gluconate. D-Glucono-1,5-lactone 6-phosphate + H2O <=> 6-Phospho-D-gluconate (R02035, EC 3.1.1.31). Catalysed by 6-phosphogluconolactonase: pgl (N8I84_10750); 6-phosphogluconolactonase: N8I84_35985.
* 6-Phospho-D-gluconate <=> D-Ribulose 5-phosphate. 6-Phospho-D-gluconate + NADP+ <=> D-Ribulose 5-phosphate + CO2 + NADPH + H+ (R01528, EC 1.1.1.44). Catalysed by 6-phosphogluconate dehydrogenase: gnd (N8I84_01895), gndA (N8I84_05890), gnd (N8I84_20815), gnd (N8I84_33640), gndA (N8I84_34500).
* 6-Phospho-D-gluconate <=> D-Ribulose 5-phosphate. 6-Phospho-D-gluconate + NAD+ <=> D-Ribulose 5-phosphate + CO2 + NADH + H+ (R10221, EC 1.1.1.343). Catalysed by 6-phosphogluconate dehydrogenase: gnd, gndA.
* beta-D-Glucose 6-phosphate <=> D-Glucono-1,5-lactone 6-phosphate. beta-D-Glucose 6-phosphate + NAD+ <=> D-Glucono-1,5-lactone 6-phosphate + NADH + H+ (R10907, EC 1.1.1.363). Catalysed by glucose-6-phosphate 1-dehydrogenase: zwf.
* alpha-D-Glucose 6-phosphate <=> beta-D-Fructose 6-phosphate (R02740, EC 5.3.1.9). Catalysed by glucose-6-phosphate isomerase: pgi.
* alpha-D-Glucose 6-phosphate <=> D-Fructose 6-phosphate (R13199, EC 5.3.1.9). Catalysed by glucose-6-phosphate isomerase: pgi.
* D-Glucose 6-phosphate <=> D-Glucose. ATP + D-Glucose <=> ADP + D-Glucose 6-phosphate (R00299, EC 2.7.1.2). Catalysed by glucokinase: N8I84_11845, N8I84_31670, N8I84_35850.
* D-Gluconic acid <=> 6-Phospho-D-gluconate. ATP + D-Gluconic acid <=> ADP + 6-Phospho-D-gluconate (R01737, EC 2.7.1.12). Catalysed by gluconokinase: N8I84_09225.
* D-Glucose 6-phosphate <=> D-Fructose 6-phosphate (R00771, EC 5.3.1.9). Catalysed by glucose-6-phosphate isomerase: pgi.
* D-Glucose 6-phosphate <=> 1D-myo-Inositol 3-phosphate (R07324, EC 5.5.1.4). Catalysed by myo-inositol-1-phosphate synthase: N8I84_20705, N8I84_32770.
* 1D-myo-Inositol 3-phosphate <=> myo-Inositol. 1D-myo-Inositol 3-phosphate + H2O <=> myo-Inositol + Orthophosphate (R01187, EC 3.1.3.25). Catalysed by myo-inositol-1(or 4)-monophosphatase: N8I84_02905, N8I84_29785, N8I84_36510.
* myo-Inositol <=> 2,4,6/3,5-Pentahydroxycyclohexanone. myo-Inositol + NAD+ <=> 2,4,6/3,5-Pentahydroxycyclohexanone + NADH + H+ (R01183, EC 1.1.1.18). Catalysed by myo-inositol 2-dehydrogenase / D-chiro-inositol 1-dehydrogenase: N8I84_31655, N8I84_32305, N8I84_33455, N8I84_34775, N8I84_36985, N8I84_37165.
* Starch <=> D-Glucose 1-phosphate. Starch + Orthophosphate <=> Amylose + D-Glucose 1-phosphate (R02111, EC 2.4.1.1). Catalysed by glycogen phosphorylase: N8I84_27490; 4-alpha-glucanotransferase: malQ (N8I84_14505).
* Starch <=> Maltose + Dextrin. Starch <=> Dextrin + Maltose (R02112, EC 3.2.1.1). Catalysed by alpha-amylase: N8I84_12290; maltose alpha-D-glucosyltransferase / alpha-amylase: treS (N8I84_04810), treS (N8I84_27475).
* Maltodextrin <=> Maltose. Maltodextrin + H2O <=> Maltose (R11262, EC 3.2.1.1). Catalysed by alpha-amylase: N8I84_12290; maltose alpha-D-glucosyltransferase / alpha-amylase: treS.
* alpha,alpha-Trehalose <=> D-Glucose. alpha,alpha-Trehalose + Orthophosphate <=> D-Glucose + beta-D-Glucose 1-phosphate (R02727, EC 2.4.1.64). Catalysed by alpha,alpha-trehalose phosphorylase: N8I84_01910, N8I84_32085, N8I84_37730.
* O-Succinyl-L-homoserine <=> Succinate + L-Cystathionine. O-Succinyl-L-homoserine + L-Cysteine <=> L-Cystathionine + Succinate (R03260, EC 2.5.1.48). Catalysed by cystathionine gamma-synthase: N8I84_25165.
* Succinate <=> Succinyl-CoA. ATP + Succinate + CoA <=> ADP + Orthophosphate + Succinyl-CoA (R00405, EC 6.2.1.5). Catalysed by succinyl-CoA synthetase alpha subunit: sucD (N8I84_24480), sucD (N8I84_32840); succinyl-CoA synthetase beta subunit: sucC (N8I84_24475), sucC (N8I84_32835).
* Succinate <=> Fumarate. Quinone + Succinate <=> Hydroquinone + Fumarate (R02164, EC 1.3.5.1). Catalysed by succinate dehydrogenase flavoprotein subunit: N8I84_05590, sdhA (N8I84_24675), N8I84_25720; succinate dehydrogenase iron-sulfur subunit: N8I84_05585, N8I84_24670, N8I84_25715; succinate dehydrogenase cytochrome b subunit: N8I84_05595, sdhC (N8I84_24685); succinate dehydrogenase membrane anchor subunit: N8I84_24680.
* L-Threonine <=> Glycine. L-Threonine <=> Glycine + Acetaldehyde (R00751, EC 4.1.2.48). Catalysed by threonine aldolase: ltaE (N8I84_02815), N8I84_35795.
* L-Threonine <=> 2-Oxobutanoate. L-Threonine <=> 2-Oxobutanoate + Ammonia (R00996, EC 4.3.1.19). Catalysed by threonine dehydratase: ilvA.
* Dihydrokalafungin dihydroquinone form <=> DHKred-OH. Dihydrokalafungin dihydroquinone form + Reduced FMN + Oxygen <=> DHKred-OH + FMN + H2O (R09313, EC 1.14.14.-). Catalysed by two-component flavin-dependent monooxygenase: N8I84_12660.
* Penicillin <=> 6-Aminopenicillanate. Penicillin + H2O <=> Carboxylate + 6-Aminopenicillanate (R02170, EC 3.5.1.11). Catalysed by penicillin G amidase: N8I84_17610.
* Aminofructose 6-phosphate <=> Iminoerythrose 4-phosphate. Aminofructose 6-phosphate + D-Ribose 5-phosphate <=> Iminoerythrose 4-phosphate + Sedoheptulose 7-phosphate (R06590, EC 2.2.1.1). Catalysed by transketolase: tkt, N8I84_32375.
* Cadaverine <=> 5-Aminopentanal. Cadaverine + H2O + Oxygen <=> 5-Aminopentanal + Ammonia + Hydrogen peroxide (R06740, EC 1.4.3.21). Catalysed by primary-amine oxidase: N8I84_30630.
* AMP <=> ADP. ATP + AMP <=> 2 ADP (R00127, EC 2.7.4.3). Catalysed by adenylate kinase: N8I84_24010.
* IMP <=> 1-(5'-Phosphoribosyl)-5-formamido-4-imidazolecarboxamide. IMP + H2O <=> 1-(5'-Phosphoribosyl)-5-formamido-4-imidazolecarboxamide (R01127, EC 3.5.4.10). Catalysed by phosphoribosylaminoimidazolecarboxamide formyltransferase / IMP cyclohydrolase: N8I84_01595, purH (N8I84_24505); IMP cyclohydrolase: N8I84_03390.
* IMP <=> Xanthosine 5'-phosphate. IMP + NAD+ + H2O <=> Xanthosine 5'-phosphate + NADH + H+ (R01130, EC 1.1.1.205). Catalysed by IMP dehydrogenase: guaB (N8I84_24290), N8I84_24295.
* Xanthosine 5'-phosphate <=> Xanthine. Xanthosine 5'-phosphate + Diphosphate <=> Xanthine + 5-Phospho-alpha-D-ribose 1-diphosphate (R02142, EC 2.4.2.8). Catalysed by hypoxanthine phosphoribosyltransferase: hpt (N8I84_22595).
* Xanthosine 5'-phosphate <=> Xanthosine. Xanthosine 5'-phosphate + H2O <=> Xanthosine + Orthophosphate (R02719, EC 3.1.3.5). Catalysed by 5'-nucleotidase: N8I84_19430; 5'-nucleotidase: N8I84_15650.
* Xanthosine <=> Xanthine. Xanthosine + Orthophosphate <=> Xanthine + alpha-D-Ribose 1-phosphate (R02297, EC 2.4.2.1). Catalysed by purine-nucleoside phosphorylase: N8I84_24960.
* Sulfate <=> Adenylyl sulfate. ATP + Sulfate <=> Diphosphate + Adenylyl sulfate (R00529, EC 2.7.7.4). Catalysed by sulfate adenylyltransferase subunit 1: N8I84_30735; sulfate adenylyltransferase subunit 2: cysD (N8I84_30740).
* L-Asparagine <=> L-Aspartate. ATP + L-Aspartate + L-Glutamine + H2O <=> AMP + Diphosphate + L-Asparagine + L-Glutamate (R00578, EC 6.3.5.4). Catalysed by asparagine synthase (glutamine-hydrolysing): asnB (N8I84_34920), asnB (N8I84_37175).
* Ethanol <=> Acetaldehyde. Ethanol + NADP+ <=> Acetaldehyde + NADPH + H+ (R00746, EC 1.1.1.2). Catalysed by alcohol dehydrogenase (NADP+): N8I84_25125.
* Ethanol <=> Acetaldehyde. Ethanol + NAD+ <=> Acetaldehyde + NADH + H+ (R00754, EC 1.1.1.1). Catalysed by alcohol dehydrogenase: N8I84_27925, N8I84_40760; S-(hydroxymethyl)glutathione dehydrogenase / alcohol dehydrogenase: N8I84_09390, N8I84_12820; alcohol dehydrogenase, propanol-preferring: N8I84_04300, N8I84_31815.
* 5-Phosphoribosylamine <=> 5-Phospho-alpha-D-ribose 1-diphosphate. 5-Phosphoribosylamine + Diphosphate + L-Glutamate <=> L-Glutamine + 5-Phospho-alpha-D-ribose 1-diphosphate + H2O (R01072, EC 2.4.2.14). Catalysed by amidophosphoribosyltransferase: purF (N8I84_19895).
* L-Leucine <=> 4-Methyl-2-oxopentanoate. L-Leucine + 2-Oxoglutarate <=> 4-Methyl-2-oxopentanoate + L-Glutamate (R01090, EC 2.6.1.42). Catalysed by branched-chain amino acid aminotransferase: N8I84_08430, N8I84_27965.
* Butanoyl-CoA <=> Crotonoyl-CoA. Butanoyl-CoA + FAD <=> FADH2 + Crotonoyl-CoA (R01175, EC 1.3.3.6, 1.3.8.7). Catalysed by acyl-CoA oxidase: N8I84_17755; acyl-CoA dehydrogenase: N8I84_09310, N8I84_30155.
* alpha-D-Glucose <=> beta-D-Glucose (R01602, EC 5.1.3.3). Catalysed by aldose 1-epimerase: N8I84_13275, N8I84_13355, N8I84_18090, N8I84_21880.
* beta-D-Glucose <=> beta-D-Glucose 6-phosphate. ATP + beta-D-Glucose <=> ADP + beta-D-Glucose 6-phosphate (R01600, EC 2.7.1.2). Catalysed by glucokinase: N8I84_11845, N8I84_31670, N8I84_35850.
* beta-D-Glucose <=> beta-D-Glucose 6-phosphate. Polyphosphate + beta-D-Glucose <=> Polyphosphate + beta-D-Glucose 6-phosphate (R02187, EC 2.7.1.63). Catalysed by polyphosphate glucokinase: N8I84_25590.
* Apo-[acyl-carrier protein] <=> Acyl-carrier protein. CoA + Apo-[acyl-carrier protein] <=> Adenosine 3',5'-bisphosphate + Acyl-carrier protein (R01625, EC 2.7.8.7). Catalysed by holo-[acyl-carrier protein] synthase: N8I84_24155; enterobactin synthetase component D / holo-[acyl-carrier protein] synthase: N8I84_33800.
* alpha-D-Glucose <=> alpha-D-Glucose 6-phosphate. ATP + alpha-D-Glucose <=> ADP + alpha-D-Glucose 6-phosphate (R01786, EC 2.7.1.2). Catalysed by glucokinase: N8I84_11845, N8I84_31670, N8I84_35850.
* (S)-3-Hydroxybutanoyl-CoA <=> Acetoacetyl-CoA. (S)-3-Hydroxybutanoyl-CoA + NAD+ <=> Acetoacetyl-CoA + NADH + H+ (R01975, EC 1.1.1.35). Catalysed by 3-hydroxyacyl-CoA dehydrogenase / enoyl-CoA hydratase / 3-hydroxybutyryl-CoA epimerase: N8I84_34125.
* alpha-D-Glucose <=> alpha-D-Glucose 6-phosphate. Polyphosphate + alpha-D-Glucose <=> Polyphosphate + alpha-D-Glucose 6-phosphate (R02189, EC 2.7.1.63). Catalysed by polyphosphate glucokinase: N8I84_25590.
* N-Acetylornithine <=> N-Acetyl-L-glutamate 5-semialdehyde. N-Acetylornithine + 2-Oxoglutarate <=> N-Acetyl-L-glutamate 5-semialdehyde + L-Glutamate (R02283, EC 2.6.1.11). Catalysed by acetylornithine/N-succinyldiaminopimelate aminotransferase: N8I84_08645.
* Prunasin <=> Mandelonitrile. Prunasin + H2O <=> Mandelonitrile + D-Glucose (R02558, EC 3.2.1.21). Catalysed by beta-glucosidase: N8I84_16295, N8I84_28660, N8I84_33030, N8I84_34675, N8I84_38960; beta-glucosidase: N8I84_01365, N8I84_13820, N8I84_15460, N8I84_30680, N8I84_38970.
* Long-chain alcohol <=> Wax ester. Long-chain acyl-CoA + Long-chain alcohol <=> CoA + Wax ester (R13459, EC 2.3.1.75). Catalysed by wax synthase / diacylglycerol O-acyltransferase: N8I84_05840.
* (R,R)-Butane-2,3-diol <=> (R)-Acetoin. (R,R)-Butane-2,3-diol + NAD+ <=> (R)-Acetoin + NADH + H+ (R02946, EC 1.1.1.4). Catalysed by (R,R)-butanediol dehydrogenase / meso-butanediol dehydrogenase / diacetyl reductase: N8I84_33085, N8I84_38905.
* Prunasin <=> Amygdalin. Prunasin + D-Glucose <=> Amygdalin + H2O (R02985, EC 3.2.1.21). Catalysed by beta-glucosidase: N8I84_16295, N8I84_28660, N8I84_33030, N8I84_34675, N8I84_38960; beta-glucosidase: N8I84_01365, N8I84_13820, N8I84_15460, N8I84_30680, N8I84_38970.
* (S)-3-Hydroxybutanoyl-CoA <=> Crotonoyl-CoA. (S)-3-Hydroxybutanoyl-CoA <=> Crotonoyl-CoA + H2O (R03026, EC 4.2.1.17). Catalysed by enoyl-CoA hydratase: N8I84_03730, N8I84_27575; 3-hydroxyacyl-CoA dehydrogenase / enoyl-CoA hydratase / 3-hydroxybutyryl-CoA epimerase: N8I84_34125.
* (S)-2-Methylbutanoyl-CoA <=> 2-Methylbut-2-enoyl-CoA. (S)-2-Methylbutanoyl-CoA + Acceptor <=> 2-Methylbut-2-enoyl-CoA + Reduced acceptor (R03172, EC 1.3.8.5, 1.3.8.7). Catalysed by acyl-CoA dehydrogenase: N8I84_09310, N8I84_30155; short-chain 2-methylacyl-CoA dehydrogenase: N8I84_15325.
* Links (S)-2-Methylbutanoyl-CoA and CoA. (S)-2-Methylbutanoyl-CoA + Enzyme N6-(dihydrolipoyl)lysine <=> CoA + [Dihydrolipoyllysine-residue (2-methylpropanoyl)transferase] S-(2-methylbutanoyl)dihydrolipoyllysine (R03174, EC 2.3.1.168). Catalysed by 2-oxoisovalerate dehydrogenase E2 component (dihydrolipoyl transacylase): N8I84_21115, N8I84_21165.
* 5-Phosphoribosylamine <=> 5'-Phosphoribosylglycinamide. ATP + 5-Phosphoribosylamine + Glycine <=> ADP + Orthophosphate + 5'-Phosphoribosylglycinamide (R04144, EC 6.3.4.13). Catalysed by phosphoribosylamine---glycine ligase: purD (N8I84_19970).
* 5'-Phosphoribosylglycinamide <=> 5'-Phosphoribosyl-N-formylglycinamide. 10-Formyltetrahydrofolate + 5'-Phosphoribosylglycinamide <=> Tetrahydrofolate + 5'-Phosphoribosyl-N-formylglycinamide (R04325, EC 2.1.2.2). Catalysed by phosphoribosylglycinamide formyltransferase 1: purN (N8I84_24500).
* 5'-Phosphoribosyl-N-formylglycinamide <=> 2-(Formamido)-N1-(5'-phosphoribosyl)acetamidine. ATP + 5'-Phosphoribosyl-N-formylglycinamide + L-Glutamine + H2O <=> ADP + Orthophosphate + 2-(Formamido)-N1-(5'-phosphoribosyl)acetamidine + L-Glutamate (R04463, EC 6.3.5.3). Catalysed by phosphoribosylformylglycinamidine synthase subunit PurS: purS (N8I84_19915); phosphoribosylformylglycinamidine synthase subunit PurQ / glutaminase: purQ; phosphoribosylformylglycinamidine synthase subunit PurL: purL (N8I84_19905).
* 2-(Formamido)-N1-(5'-phosphoribosyl)acetamidine <=> Aminoimidazole ribotide. ATP + 2-(Formamido)-N1-(5'-phosphoribosyl)acetamidine <=> ADP + Orthophosphate + Aminoimidazole ribotide (R04208, EC 6.3.3.1). Catalysed by phosphoribosylformylglycinamidine cyclo-ligase: purM (N8I84_19890).
* Aminoimidazole ribotide <=> 5-Carboxyamino-1-(5-phospho-D-ribosyl)imidazole. ATP + Aminoimidazole ribotide + HCO3- <=> ADP + Orthophosphate + 5-Carboxyamino-1-(5-phospho-D-ribosyl)imidazole (R07404, EC 6.3.4.18). Catalysed by 5-(carboxyamino)imidazole ribonucleotide synthase: N8I84_16790.
* 5-Carboxyamino-1-(5-phospho-D-ribosyl)imidazole <=> 1-(5-Phospho-D-ribosyl)-5-amino-4-imidazolecarboxylate (R07405, EC 5.4.99.18). Catalysed by 5-(carboxyamino)imidazole ribonucleotide mutase: purE (N8I84_16785).
* 1-(5-Phospho-D-ribosyl)-5-amino-4-imidazolecarboxylate <=> 1-(5'-Phosphoribosyl)-5-amino-4-(N-succinocarboxamide)-imidazole. ATP + 1-(5-Phospho-D-ribosyl)-5-amino-4-imidazolecarboxylate + L-Aspartate <=> ADP + Orthophosphate + 1-(5'-Phosphoribosyl)-5-amino-4-(N-succinocarboxamide)-imidazole (R04591, EC 6.3.2.6). Catalysed by phosphoribosylaminoimidazole-succinocarboxamide synthase: N8I84_19955.
* 1-(5'-Phosphoribosyl)-5-amino-4-(N-succinocarboxamide)-imidazole <=> 1-(5'-Phosphoribosyl)-5-amino-4-imidazolecarboxamide. 1-(5'-Phosphoribosyl)-5-amino-4-(N-succinocarboxamide)-imidazole <=> Fumarate + 1-(5'-Phosphoribosyl)-5-amino-4-imidazolecarboxamide (R04559, EC 4.3.2.2). Catalysed by adenylosuccinate lyase: purB (N8I84_06995).
* 1-(5'-Phosphoribosyl)-5-amino-4-imidazolecarboxamide <=> 1-(5'-Phosphoribosyl)-5-formamido-4-imidazolecarboxamide. 10-Formyltetrahydrofolate + 1-(5'-Phosphoribosyl)-5-amino-4-imidazolecarboxamide <=> Tetrahydrofolate + 1-(5'-Phosphoribosyl)-5-formamido-4-imidazolecarboxamide (R04560, EC 2.1.2.3). Catalysed by phosphoribosylaminoimidazolecarboxamide formyltransferase / IMP cyclohydrolase: N8I84_01595, purH.
* (2S,3S)-3-Hydroxy-2-methylbutanoyl-CoA <=> 2-Methylacetoacetyl-CoA. (2S,3S)-3-Hydroxy-2-methylbutanoyl-CoA + NAD+ <=> 2-Methylacetoacetyl-CoA + NADH + H+ (R04203, EC 1.1.1.35). Catalysed by 3-hydroxyacyl-CoA dehydrogenase / enoyl-CoA hydratase / 3-hydroxybutyryl-CoA epimerase: N8I84_34125.
* (2S,3S)-3-Hydroxy-2-methylbutanoyl-CoA <=> 2-Methylbut-2-enoyl-CoA. (2S,3S)-3-Hydroxy-2-methylbutanoyl-CoA <=> 2-Methylbut-2-enoyl-CoA + H2O (R04204, EC 4.2.1.17). Catalysed by enoyl-CoA hydratase: N8I84_03730, N8I84_27575; 3-hydroxyacyl-CoA dehydrogenase / enoyl-CoA hydratase / 3-hydroxybutyryl-CoA epimerase: N8I84_34125.
* 2-Octaprenyl-6-methoxy-1,4-benzoquinone <=> 2-Octaprenyl-3-methyl-6-methoxy-1,4-benzoquinone. 2-Octaprenyl-6-methoxy-1,4-benzoquinone + S-Adenosyl-L-methionine <=> 2-Octaprenyl-3-methyl-6-methoxy-1,4-benzoquinone + S-Adenosyl-L-homocysteine (R04990). Catalysed by demethylmenaquinone methyltransferase / 2-methoxy-6-polyprenyl-1,4-benzoquinol methylase: N8I84_23335.
* Ethanol <=> Acetaldehyde. Ethanol + 2 Ferricytochrome c <=> 2 Ferrocytochrome c + Acetaldehyde + 2 H+ (R05198, EC 1.1.2.8). Catalysed by alcohol dehydrogenase (cytochrome c): N8I84_31470.
* Diplopterol <=> Squalene. Squalene + H2O <=> Diplopterol (R07323, EC 4.2.1.129). Catalysed by squalene-hopene/tetraprenyl-beta-curcumene cyclase: shc (N8I84_34265).
* Butanoyl-CoA <=> Crotonoyl-CoA. Butanoyl-CoA + NADP+ <=> Crotonoyl-CoA + NADPH + H+ (R09738, EC 1.3.1.86). Catalysed by crotonyl-CoA reductase: ccrA (N8I84_32180).
* dTDP-6-deoxy-beta-L-talose <=> dTDP-L-rhamnose (R10279, EC 5.1.3.25). Catalysed by dTDP-L-rhamnose 4-epimerase: N8I84_39015.
* meso-2,3-Butanediol <=> (S)-Acetoin. meso-2,3-Butanediol + NAD+ <=> (S)-Acetoin + NADH + H+ (R10504, EC 1.1.1.-). Catalysed by (R,R)-butanediol dehydrogenase / meso-butanediol dehydrogenase / diacetyl reductase: N8I84_33085, N8I84_38905.
* Very-long-chain acyl-CoA <=> Very-long-chain alpha-carboxyacyl-CoA. ATP + Very-long-chain acyl-CoA + HCO3- <=> ADP + Orthophosphate + Very-long-chain alpha-carboxyacyl-CoA (R13256, EC 6.4.1.-). Catalysed by acetyl-CoA/propionyl-CoA/long-chain acyl-CoA carboxylase, biotin carboxylase, biotin carboxyl carrier protein: N8I84_24980; propionyl-CoA/long-chain acyl-CoA carboxylase carboxyl transferase subunit: N8I84_25005; acyl-CoA carboxylase epsilon subunit: N8I84_25000.
* Bilirubin <=> Biliverdin. Bilirubin + Oxidised coenzyme F420-(gamma-Glu)n <=> Biliverdin + Reduced coenzyme F420-(gamma-Glu)n (R12481, EC 1.3.98.-). Catalysed by F420H(2)-dependent biliverdin reductase: N8I84_21770.
* Links Very-long-chain acyl-[acyl-carrier protein] and Very-long-chain trans-2-enoyl-[acyl-carrier protein]. Very-long-chain acyl-[acyl-carrier protein] + NAD+ <=> Very-long-chain trans-2-enoyl-[acyl-carrier protein] + NADH + H+ (R13265, EC 1.3.1.118). Catalysed by meromycolic acid enoyl-[acyl-carrier protein] reductase: fabI.
* UDP-glucose <=> D-Glucose 1-phosphate. UTP + D-Glucose 1-phosphate <=> Diphosphate + UDP-glucose (R00289, EC 2.7.7.9). Catalysed by UTP--glucose-1-phosphate uridylyltransferase: galU (N8I84_07885), galU (N8I84_17600).
* D-Fructose <=> D-Fructose 6-phosphate. ATP + D-Fructose <=> ADP + D-Fructose 6-phosphate (R00760, EC 2.7.1.4). Catalysed by fructokinase: N8I84_10870.
* Sucrose <=> D-Fructose. Sucrose + H2O <=> D-Fructose + D-Glucose (R00801, EC 3.2.1.20, 3.2.1.26). Catalysed by alpha-glucosidase: N8I84_01280, N8I84_02710, N8I84_07575, N8I84_10770, N8I84_12295, N8I84_12380, N8I84_16255, N8I84_33285, N8I84_40055; beta-fructofuranosidase: N8I84_00345, N8I84_02735, N8I84_40700.
* UDP-glucose <=> alpha,alpha'-Trehalose 6-phosphate. UDP-glucose + alpha-D-Glucose 6-phosphate <=> UDP + alpha,alpha'-Trehalose 6-phosphate (R02737, EC 2.4.1.15). Catalysed by trehalose 6-phosphate synthase: N8I84_07890, N8I84_18875.
* (S)-3-Methyl-2-oxopentanoic acid + Enzyme N6-(lipoyl)lysine <=> [Dihydrolipoyllysine-residue (2-methylpropanoyl)transferase] S-(2-methylbutanoyl)dihydrolipoyllysine + CO2 (R04225, EC 1.2.4.4). Catalysed by 2-oxoisovalerate dehydrogenase E1 component subunit alpha: pdhA (N8I84_21105), pdhA (N8I84_21155); 2-oxoisovalerate dehydrogenase E1 component subunit beta: N8I84_21110, N8I84_21160.
* Prephytoene diphosphate <=> all-trans-Phytoene + Diphosphate (R07270, EC 2.5.1.32). Catalysed by 15-cis-phytoene synthase: N8I84_02700, N8I84_33145, hpnD.
* Enzyme N6-(dihydrolipoyl)lysine + NAD+ <=> Enzyme N6-(lipoyl)lysine + NADH + H+ (R07618, EC 1.8.1.4). Catalysed by dihydrolipoyl dehydrogenase: lpdA.
* Long-chain acyl-[acyl-carrier protein] + NAD+ <=> Long-chain trans-2-enoyl-[acyl-carrier protein] + NADH + H+ (R13261, EC 1.3.1.118). Catalysed by meromycolic acid enoyl-[acyl-carrier protein] reductase: fabI.

Other genes on the map
* ppdK (N8I84_13600): pyruvate, phosphate dikinase [K01006; EC 2.7.9.1]
* egtC (N8I84_05490): ergothioneine biosynthesis protein EgtC [K07008; EC 3.5.1.118]
* N8I84_12740: flavin reductase family protein [K21297; EC 1.5.1.36]

Name of this pathway: Biosynthesis of secondary metabolites - Streptomyces cynarae
KEGG pathway scyn01110

Modules complete in this genome
* Valine/isoleucine biosynthesis, pyruvate => valine / 2-oxobutanoate => isoleucine (M00019)
* C10-C20 isoprenoid biosynthesis, bacteria (M00364)
* C10-C20 isoprenoid biosynthesis, archaea (M00365)
* Histidine biosynthesis, PRPP => histidine (M00026)
* Pantothenate biosynthesis, valine/L-aspartate => pantothenate (M00119)
* Threonine biosynthesis, aspartate => homoserine => threonine (M00018)
* C5 isoprenoid biosynthesis, non-mevalonate pathway (M00096)
* Type II polyketide backbone biosynthesis, acyl-CoA + malonyl-CoA => polyketide (M00778)
* Leucine biosynthesis, 2-oxoisovalerate => 2-oxoisocaproate (M00432)
* Siroheme biosynthesis, glutamyl-tRNA => siroheme (M00846)
* Ornithine-ammonia cycle (M00978)
